A KEGG organism pathway
Organism: Streptococcus constellatus subsp. pharyngis C1050 (Prokaryotes > Bacteria > Bacilli > Streptococcus)
Derived from the reference map by orthology, which does not show that the pathway is active here.

Reaction sequence 1:
(1) alpha-D-Glucose => alpha-D-Glucose 6-phosphate. ATP + alpha-D-Glucose <=> ADP + alpha-D-Glucose 6-phosphate (R01786, EC 2.7.1.2). Catalysed by glucokinase: glcK (SCI_1017).
(2) alpha-D-Glucose 6-phosphate <=> D-Fructose 6-phosphate (R13199, EC 5.3.1.9). Catalysed by glucose-6-phosphate isomerase: pgi (SCI_0169).
(3) D-Fructose 6-phosphate => D-Fructose 1,6-bisphosphate. ATP + D-Fructose 6-phosphate <=> ADP + D-Fructose 1,6-bisphosphate (R00756, EC 2.7.1.11). Catalysed by 6-phosphofructokinase 1: pfkA (SCI_0714).
(4) D-Fructose 1,6-bisphosphate <=> Glycerone phosphate + D-Glyceraldehyde 3-phosphate (R01068, EC 4.1.2.13). Catalysed by fructose-bisphosphate aldolase, class II: fba (SCI_0374).
(5) Glycerone phosphate <=> D-Glyceraldehyde 3-phosphate. D-Glyceraldehyde 3-phosphate <=> Glycerone phosphate (R01015, EC 5.3.1.1). Catalysed by triosephosphate isomerase (TIM): tpiA (SCI_1346), SCI_1931.
(6) D-Glyceraldehyde 3-phosphate <=> 3-Phospho-D-glyceroyl phosphate. D-Glyceraldehyde 3-phosphate + Orthophosphate + NAD+ <=> 3-Phospho-D-glyceroyl phosphate + NADH + H+ (R01061, EC 1.2.1.12). Catalysed by glyceraldehyde 3-phosphate dehydrogenase (phosphorylating): gap (SCI_0219).
(7) 3-Phospho-D-glyceroyl phosphate <=> 3-Phospho-D-glycerate. ATP + 3-Phospho-D-glycerate <=> ADP + 3-Phospho-D-glyceroyl phosphate (R01512, EC 2.7.2.3). Catalysed by phosphoglycerate kinase: pgk (SCI_1737).
(8) 3-Phospho-D-glycerate <=> 2-Phospho-D-glycerate. 2-Phospho-D-glycerate <=> 3-Phospho-D-glycerate (R01518, EC 5.4.2.11). Catalysed by 2,3-bisphosphoglycerate-dependent phosphoglycerate mutase: SCI_0706, gpmA (SCI_1447).
(9) 2-Phospho-D-glycerate <=> Phosphoenolpyruvate. 2-Phospho-D-glycerate <=> Phosphoenolpyruvate + H2O (R00658, EC 4.2.1.11). Catalysed by enolase 1/2/3: eno (SCI_0984).
(10) Phosphoenolpyruvate => Pyruvate. ATP + Pyruvate <=> ADP + Phosphoenolpyruvate (R00200, EC 2.7.1.40). Catalysed by pyruvate kinase: pyk (SCI_0715).

Reaction sequence 2:
(1) Oxaloacetate => Phosphoenolpyruvate. ATP + Oxaloacetate <=> ADP + Phosphoenolpyruvate + CO2 (R00341, EC 4.1.1.49). Catalysed by phosphoenolpyruvate carboxykinase (ATP): pckA (SCI_0500).
(2) Phosphoenolpyruvate <=> 2-Phospho-D-glycerate. Reaction R00658 (eno), as in step 9 of reaction sequence 1.
(3) 2-Phospho-D-glycerate <=> 3-Phospho-D-glycerate. Reaction R01518 (SCI_0706, gpmA), as in step 8 of reaction sequence 1.
(4) 3-Phospho-D-glycerate <=> 3-Phospho-D-glyceroyl phosphate. Reaction R01512 (pgk), as in step 7 of reaction sequence 1.
(5) 3-Phospho-D-glyceroyl phosphate <=> D-Glyceraldehyde 3-phosphate. Reaction R01061 (gap), as in step 6 of reaction sequence 1.
(6) D-Glyceraldehyde 3-phosphate <=> Glycerone phosphate. Reaction R01015 (tpiA, SCI_1931), as in step 5 of reaction sequence 1.
(7) Glycerone phosphate + D-Glyceraldehyde 3-phosphate <=> D-Fructose 1,6-bisphosphate. Reaction R01068 (fba), as in step 4 of reaction sequence 1.
(8) D-Fructose 1,6-bisphosphate => D-Fructose 6-phosphate. D-Fructose 1,6-bisphosphate + H2O <=> D-Fructose 6-phosphate + Orthophosphate (R00762, EC 3.1.3.11). Catalysed by fructose-1,6-bisphosphatase III: SCI_1070.

Reaction sequence 3:
(1) Pyruvate + Thiamin diphosphate => 2-(alpha-Hydroxyethyl)thiamine diphosphate. Pyruvate + Thiamin diphosphate <=> 2-(alpha-Hydroxyethyl)thiamine diphosphate + CO2 (R00014, EC 1.2.4.1). Catalysed by pyruvate dehydrogenase E1 component subunit alpha: acoA (SCI_0939); pyruvate dehydrogenase E1 component subunit beta: acoB (SCI_0938).
(2) 2-(alpha-Hydroxyethyl)thiamine diphosphate + Enzyme N6-(lipoyl)lysine <=> [Dihydrolipoyllysine-residue acetyltransferase] S-acetyldihydrolipoyllysine + Thiamin diphosphate (R03270, EC 1.2.4.1). Catalysed by pyruvate dehydrogenase E1 component subunit alpha: acoA; pyruvate dehydrogenase E1 component subunit beta: acoB.
(3) [Dihydrolipoyllysine-residue acetyltransferase] S-acetyldihydrolipoyllysine <=> Acetyl-CoA + Enzyme N6-(dihydrolipoyl)lysine. Acetyl-CoA + Enzyme N6-(dihydrolipoyl)lysine <=> CoA + [Dihydrolipoyllysine-residue acetyltransferase] S-acetyldihydrolipoyllysine (R02569, EC 2.3.1.12). Catalysed by pyruvate dehydrogenase E2 component (dihydrolipoyllysine-residue acetyltransferase): acoC (SCI_0937).
- Alternative to steps 1-3: Pyruvate => Acetyl-CoA. Pyruvate + CoA + NAD+ <=> Acetyl-CoA + CO2 + NADH + H+ (R00209, EC 1.2.1.104). Catalysed by pyruvate dehydrogenase E1 component subunit alpha: acoA; pyruvate dehydrogenase E1 component subunit beta: acoB; dihydrolipoyl dehydrogenase: acoL (SCI_0936); pyruvate dehydrogenase E2 component (dihydrolipoyllysine-residue acetyltransferase): acoC.
(4) Enzyme N6-(dihydrolipoyl)lysine <=> Enzyme N6-(lipoyl)lysine. Enzyme N6-(dihydrolipoyl)lysine + NAD+ <=> Enzyme N6-(lipoyl)lysine + NADH + H+ (R07618, EC 1.8.1.4). Catalysed by dihydrolipoyl dehydrogenase: acoL.

Further reactions:
- alpha-D-Glucose <=> beta-D-Glucose (R01602, EC 5.1.3.3). Catalysed by aldose 1-epimerase: galM (SCI_0077).
- beta-D-Glucose => beta-D-Glucose 6-phosphate. ATP + beta-D-Glucose <=> ADP + beta-D-Glucose 6-phosphate (R01600, EC 2.7.1.2). Catalysed by glucokinase: glcK.
- alpha-D-Glucose 6-phosphate <=> beta-D-Glucose 6-phosphate (R02739, EC 5.3.1.9). Catalysed by glucose-6-phosphate isomerase: pgi.
- alpha-D-Glucose 6-phosphate <=> beta-D-Fructose 6-phosphate (R02740, EC 5.3.1.9). Catalysed by glucose-6-phosphate isomerase: pgi.
- Pyruvate <=> Phosphoenolpyruvate. ATP + Pyruvate + Orthophosphate <=> AMP + Phosphoenolpyruvate + Diphosphate (R00206, EC 2.7.9.1). Catalysed by pyruvate, orthophosphate dikinase: ppdK (SCI_1073).
- (S)-Lactate <=> Pyruvate. (S)-Lactate + NAD+ <=> Pyruvate + NADH + H+ (R00703, EC 1.1.1.27). Catalysed by L-lactate dehydrogenase: ldh (SCI_0962).
- Ethanol <=> Acetaldehyde. Ethanol + NAD+ <=> Acetaldehyde + NADH + H+ (R00754, EC 1.1.1.1). Catalysed by acetaldehyde dehydrogenase / alcohol dehydrogenase: adhE (SCI_0109); alcohol dehydrogenase, propanol-preferring: adhP (SCI_0333).
- D-Glucose 1-phosphate <=> alpha-D-Glucose 6-phosphate (R00959, EC 5.4.2.2). Catalysed by phosphoglucomutase: SCI_0682, pgm (SCI_0746).
- D-Glucose => alpha-D-Glucose 6-phosphate. Protein N(pi)-phospho-L-histidine + D-Glucose <=> Protein histidine + alpha-D-Glucose 6-phosphate (R02738, EC 2.7.1.199). Catalysed by maltose/glucose PTS system EIICB component: SCI_1815.
- Salicin 6-phosphate => beta-D-Glucose 6-phosphate. Salicin 6-phosphate + H2O <=> Salicyl alcohol + beta-D-Glucose 6-phosphate (R05134, EC 3.2.1.86). Catalysed by 6-phospho-beta-glucosidase: SCI_0275, celA (SCI_0605), SCI_1589.
- Arbutin 6-phosphate => beta-D-Glucose 6-phosphate. Arbutin 6-phosphate + H2O <=> Hydroquinone + beta-D-Glucose 6-phosphate (R05133, EC 3.2.1.86). Catalysed by 6-phospho-beta-glucosidase: SCI_0275, celA, SCI_1589.

The pathway described above: Glycolysis / Gluconeogenesis - Streptococcus constellatus subsp. pharyngis C1050
KEGG pathway scg00010
Class: Metabolism > Carbohydrate metabolism

Glycolysis is the process of converting glucose into pyruvate and generating small amounts of ATP (energy) and NADH (reducing power). It is a central pathway that produces important precursor metabolites: six-carbon compounds of glucose-6P and fructose-6P and three-carbon compounds of glycerone-P, glyceraldehyde-3P, glycerate-3P, phosphoenolpyruvate, and pyruvate. Acetyl-CoA, another important precursor metabolite, is produced by oxidative decarboxylation of pyruvate. When the enzyme genes of this pathway are examined in completely sequenced genomes, the reaction steps of three-carbon compounds from glycerone-P to pyruvate form a conserved core module, which is found in almost all organisms and which sometimes contains operon structures in bacterial genomes. Gluconeogenesis is a synthesis pathway of glucose from noncarbohydrate precursors. It is essentially a reversal of glycolysis with minor variations of alternative paths.

Modules complete in this genome:
- Glycolysis, core module involving three-carbon compounds (M00002)
- Gluconeogenesis, oxaloacetate => fructose-6P (M00003)
- Glycolysis (Embden-Meyerhof pathway), glucose => pyruvate (M00001)
- Pyruvate oxidation, pyruvate => acetyl-CoA (M00307)
